# Microbial metabolism in diverse environments - Trichlorobacter ammonificans
KEGG pathway tamm01120
Organism: Trichlorobacter ammonificans (Prokaryotes > Bacteria > Thermodesulfobacteriota > Trichlorobacter)
The steps and any description are KEGG's general ones. This genome's genes are matched to them by orthology.
Class: Pathway map

## Pentose phosphate pathway, non-oxidative phase, fructose-6P => ribose-5P (module M00007, complete in this genome)
Step 1: D-Fructose 6-phosphate + D-Glyceraldehyde 3-phosphate <=> D-Erythrose 4-phosphate + D-Xylulose 5-phosphate (R01067, EC 2.2.1.1). Catalysed by transketolase: tkt (GEAMG1_1930).
Step 2: D-Erythrose 4-phosphate + D-Fructose 6-phosphate <=> Sedoheptulose 7-phosphate + D-Glyceraldehyde 3-phosphate. Sedoheptulose 7-phosphate + D-Glyceraldehyde 3-phosphate <=> D-Erythrose 4-phosphate + D-Fructose 6-phosphate (R08575, EC 2.2.1.2). Catalysed by transaldolase: tal (GEAMG1_2829).
Step 3: Sedoheptulose 7-phosphate + D-Glyceraldehyde 3-phosphate <=> D-Ribose 5-phosphate + D-Xylulose 5-phosphate (R01641, EC 2.2.1.1). Catalysed by transketolase: tkt.
Step 4: D-Xylulose 5-phosphate <=> D-Ribulose 5-phosphate. D-Ribulose 5-phosphate <=> D-Xylulose 5-phosphate (R01529, EC 5.1.3.1). Catalysed by ribulose-phosphate 3-epimerase: rpe (GEAMG1_2671).
Step 5: D-Ribulose 5-phosphate <=> D-Ribose 5-phosphate. D-Ribose 5-phosphate <=> D-Ribulose 5-phosphate (R01056, EC 5.3.1.6). Catalysed by ribose 5-phosphate isomerase B: rpiB (GEAMG1_1188).

## Phosphate acetyltransferase-acetate kinase pathway, acetyl-CoA => acetate (module M00579, complete in this genome)
Step 1: Acetyl-CoA <=> Acetyl phosphate. Acetyl-CoA + Orthophosphate <=> CoA + Acetyl phosphate (R00230, EC 2.3.1.8). Catalysed by phosphate acetyltransferase: pta (GEAMG1_2234).
Step 2: Acetyl phosphate <=> Acetate. ATP + Acetate <=> ADP + Acetyl phosphate (R00315, EC 2.7.2.1). Catalysed by acetate kinase: ackA (GEAMG1_1420).

## CAM (Crassulacean acid metabolism), light (module M00169, complete in this genome)
Step 1: (S)-Malate <=> Pyruvate + CO2. (S)-Malate + NADP+ <=> Pyruvate + CO2 + NADPH + H+ (R00216, EC 1.1.1.40). Catalysed by malate dehydrogenase (oxaloacetate-decarboxylating)(NADP+): maeB (GEAMG1_0460).
Step 2: Pyruvate <=> Phosphoenolpyruvate. ATP + Pyruvate + Orthophosphate <=> AMP + Phosphoenolpyruvate + Diphosphate (R00206, EC 2.7.9.1). Catalysed by pyruvate, orthophosphate dikinase: ppdK (GEAMG1_0415).

## Reductive citrate cycle (Arnon-Buchanan cycle) (module M00173, partly present)
Step 1: Acetyl-CoA <=> Pyruvate. 2 Reduced ferredoxin + Acetyl-CoA + CO2 + 2 H+ <=> 2 Oxidized ferredoxin + Pyruvate + CoA (R01196, EC 1.2.7.1, 1.2.7.11). Catalysed by 2-oxoglutarate/2-oxoacid ferredoxin oxidoreductase subunit alpha: korA (GEAMG1_0470); 2-oxoglutarate/2-oxoacid ferredoxin oxidoreductase subunit beta: korB (GEAMG1_0469); pyruvate-ferredoxin/flavodoxin oxidoreductase: por (GEAMG1_2834). Alternatively: Pyruvate + CoA + Oxidized flavodoxin <=> Acetyl-CoA + CO2 + Reduced flavodoxin (R10866, EC 1.2.8.1). Catalysed by pyruvate-ferredoxin/flavodoxin oxidoreductase: por.
Step 2: Pyruvate <=> Phosphoenolpyruvate. Reaction R00206 (ppdK), as in step 2 of module M00169.
Step 3: Phosphoenolpyruvate <=> Oxaloacetate. Reaction R00345. No gene is listed for this step.
* Alternative to steps 2-3: Pyruvate <=> Oxaloacetate. ATP + Pyruvate + HCO3- <=> ADP + Orthophosphate + Oxaloacetate (R00344, EC 6.4.1.1). Catalysed by pyruvate carboxylase: pyc (GEAMG1_1764).
Step 4: Oxaloacetate <=> (S)-Malate. (S)-Malate + NAD+ <=> Oxaloacetate + NADH + H+ (R00342, EC 1.1.1.37). Catalysed by malate dehydrogenase: mdh (GEAMG1_0472).
Step 5: (S)-Malate <=> Fumarate. (S)-Malate <=> Fumarate + H2O (R01082, EC 4.2.1.2). Catalysed by fumarate hydratase, class I: fumB (GEAMG1_1624); fumarate hydratase, class II: fumC (GEAMG1_1847).
Step 6: Fumarate <=> Succinate. Quinone + Succinate <=> Hydroquinone + Fumarate (R02164, EC 1.3.5.1). Catalysed by succinate dehydrogenase flavoprotein subunit: sdhA (GEAMG1_0855); succinate dehydrogenase iron-sulfur subunit: sdhB (GEAMG1_0856); succinate dehydrogenase cytochrome b subunit: sdhC (GEAMG1_0854).
Step 7: Succinate <=> Succinyl-CoA. ATP + Succinate + CoA <=> ADP + Orthophosphate + Succinyl-CoA (R00405, EC 6.2.1.5). Catalysed by succinyl-CoA synthetase alpha subunit: sucD (GEAMG1_1002); succinyl-CoA synthetase beta subunit: sucC (GEAMG1_1003).
Step 8: Succinyl-CoA <=> 2-Oxoglutarate. 2 Reduced ferredoxin + Succinyl-CoA + CO2 + 2 H+ <=> 2 Oxidized ferredoxin + 2-Oxoglutarate + CoA (R01197, EC 1.2.7.11, 1.2.7.3). Catalysed by 2-oxoglutarate/2-oxoacid ferredoxin oxidoreductase subunit alpha: korA; 2-oxoglutarate/2-oxoacid ferredoxin oxidoreductase subunit beta: korB; 2-oxoglutarate ferredoxin oxidoreductase subunit delta: GEAMG1_0471; 2-oxoglutarate ferredoxin oxidoreductase subunit gamma: korC (GEAMG1_0468).
Step 9: 2-Oxoglutarate <=> Isocitrate. Isocitrate + NADP+ <=> 2-Oxoglutarate + CO2 + NADPH + H+ (R00267, EC 1.1.1.42). Catalysed by isocitrate dehydrogenase: icd (GEAMG1_0473).
Step 10: Isocitrate <=> cis-Aconitate. Isocitrate <=> cis-Aconitate + H2O (R01900, EC 4.2.1.3). Catalysed by aconitate hydratase 2 / 2-methylisocitrate dehydratase: acnB (GEAMG1_1833); aconitate hydratase A / 2-methylisocitrate dehydratase: GEAMG1_0607.
Step 11: cis-Aconitate <=> Citrate. Citrate <=> cis-Aconitate + H2O (R01325, EC 4.2.1.3). Catalysed by aconitate hydratase 2 / 2-methylisocitrate dehydratase: acnB; aconitate hydratase A / 2-methylisocitrate dehydratase: GEAMG1_0607.
Step 12: Citrate <=> (3S)-Citryl-CoA. Reaction R01322. No gene is listed for this step.
Step 13: (3S)-Citryl-CoA <=> Oxaloacetate + Acetyl-CoA. Reaction R00354. No gene is listed for this step.

## Reductive pentose phosphate cycle (Calvin cycle) (module M00165, partly present)
Step 1: CO2 + D-Ribulose 1,5-bisphosphate <=> 3-Phospho-D-glycerate. Reaction R00024. No gene is listed for this step.
Step 2: 3-Phospho-D-glycerate <=> 3-Phospho-D-glyceroyl phosphate. ATP + 3-Phospho-D-glycerate <=> ADP + 3-Phospho-D-glyceroyl phosphate (R01512, EC 2.7.2.3). Catalysed by phosphoglycerate kinase: pgk (GEAMG1_0861).
Step 3: 3-Phospho-D-glyceroyl phosphate <=> D-Glyceraldehyde 3-phosphate. D-Glyceraldehyde 3-phosphate + Orthophosphate + NAD+ <=> 3-Phospho-D-glyceroyl phosphate + NADH + H+ (R01061, EC 1.2.1.12). Catalysed by glyceraldehyde 3-phosphate dehydrogenase (phosphorylating): gapA (GEAMG1_0862).
Step 4: D-Glyceraldehyde 3-phosphate <=> Glycerone phosphate (R01015, EC 5.3.1.1). Catalysed by triosephosphate isomerase (TIM): tpiA (GEAMG1_0860).
Step 5: D-Glyceraldehyde 3-phosphate + Glycerone phosphate <=> D-Fructose 1,6-bisphosphate. D-Fructose 1,6-bisphosphate <=> Glycerone phosphate + D-Glyceraldehyde 3-phosphate (R01068, EC 4.1.2.13). Catalysed by fructose-bisphosphate aldolase, class II: fba (GEAMG1_2251).
Step 6: D-Fructose 1,6-bisphosphate <=> D-Fructose 6-phosphate. D-Fructose 1,6-bisphosphate + H2O <=> D-Fructose 6-phosphate + Orthophosphate (R00762, EC 3.1.3.11). Catalysed by fructose-1,6-bisphosphatase I: fbp (GEAMG1_1795).
Step 7: D-Fructose 6-phosphate + D-Glyceraldehyde 3-phosphate <=> D-Erythrose 4-phosphate + D-Xylulose 5-phosphate. Reaction R01067 (tkt), as in step 1 of module M00007.
Step 8: D-Erythrose 4-phosphate + Glycerone phosphate <=> Sedoheptulose 1,7-bisphosphate. Sedoheptulose 1,7-bisphosphate <=> Glycerone phosphate + D-Erythrose 4-phosphate (R01829, EC 4.1.2.13). Catalysed by fructose-bisphosphate aldolase, class II: fba.
Step 9: From the product of step 7: D-Erythrose 4-phosphate + D-Fructose 6-phosphate <=> Sedoheptulose 7-phosphate + D-Glyceraldehyde 3-phosphate. Reaction R08575 (tal), as in step 2 of module M00007.
Step 10: From the product of step 8: Sedoheptulose 1,7-bisphosphate <=> Sedoheptulose 7-phosphate. Reaction R01845. No gene is listed for this step.
Step 11: Sedoheptulose 7-phosphate + D-Glyceraldehyde 3-phosphate <=> D-Ribose 5-phosphate + D-Xylulose 5-phosphate. Reaction R01641 (tkt), as in step 3 of module M00007.
Step 12: D-Ribose 5-phosphate <=> D-Ribulose 5-phosphate. Reaction R01056 (rpiB), as in step 5 of module M00007.
Step 13: From the product of step 11: D-Xylulose 5-phosphate <=> D-Ribulose 5-phosphate. Reaction R01529 (rpe), as in step 4 of module M00007.
Step 14: D-Ribulose 5-phosphate <=> D-Ribulose 1,5-bisphosphate. Reaction R01523. No gene is listed for this step.

## Pentose phosphate pathway (Pentose phosphate cycle) (module M00004, partly present)
Step 1: beta-D-Glucose 6-phosphate <=> D-Glucono-1,5-lactone 6-phosphate. Reaction R02736 or R10907. No gene is listed for this step.
Step 2: D-Glucono-1,5-lactone 6-phosphate <=> 6-Phospho-D-gluconate. Reaction R02035. No gene is listed for this step.
Step 3: 6-Phospho-D-gluconate <=> D-Ribulose 5-phosphate. Reaction R01528 or R10221. No gene is listed for this step.
Step 4: D-Ribulose 5-phosphate <=> D-Xylulose 5-phosphate. Reaction R01529 (rpe), as in step 4 of module M00007.
Step 5: From the product of step 3: D-Ribulose 5-phosphate <=> D-Ribose 5-phosphate. Reaction R01056 (rpiB), as in step 5 of module M00007.
Step 6: D-Ribose 5-phosphate + D-Xylulose 5-phosphate <=> Sedoheptulose 7-phosphate + D-Glyceraldehyde 3-phosphate. Reaction R01641 (tkt), as in step 3 of module M00007.
Step 7: Sedoheptulose 7-phosphate + D-Glyceraldehyde 3-phosphate <=> D-Erythrose 4-phosphate + D-Fructose 6-phosphate. Reaction R08575 (tal), as in step 2 of module M00007.
Step 8: D-Erythrose 4-phosphate + D-Xylulose 5-phosphate <=> D-Fructose 6-phosphate + D-Glyceraldehyde 3-phosphate. Reaction R01067 (tkt), as in step 1 of module M00007.
Step 9: D-Fructose 6-phosphate <=> alpha-D-Glucose 6-phosphate. alpha-D-Glucose 6-phosphate <=> D-Fructose 6-phosphate (R13199, EC 5.3.1.9). Catalysed by glucose-6-phosphate isomerase: pgi (GEAMG1_1464).
Step 10: alpha-D-Glucose 6-phosphate <=> beta-D-Glucose 6-phosphate (R02739, EC 5.3.1.9). Catalysed by glucose-6-phosphate isomerase: pgi.

## Assimilatory sulfate reduction, sulfate => H2S (module M00176, partly present)
Step 1: Sulfate <=> Adenylyl sulfate. ATP + Sulfate <=> Diphosphate + Adenylyl sulfate (R00529, EC 2.7.7.4). Catalysed by bifunctional enzyme CysN/CysC: cysN (GEAMG1_2566); sulfate adenylyltransferase subunit 2: cysD (GEAMG1_2565).
Step 2: Adenylyl sulfate <=> 3'-Phosphoadenylyl sulfate. ATP + Adenylyl sulfate <=> ADP + 3'-Phosphoadenylyl sulfate (R00509, EC 2.7.1.25). Catalysed by bifunctional enzyme CysN/CysC: cysN.
Step 3: 3'-Phosphoadenylyl sulfate <=> Sulfite. Thioredoxin + 3'-Phosphoadenylyl sulfate <=> Thioredoxin disulfide + Sulfite + Adenosine 3',5'-bisphosphate (R02021, EC 1.8.4.8). Catalysed by phosphoadenosine phosphosulfate reductase: cysH (GEAMG1_2564).
Step 4: Sulfite <=> Hydrogen sulfide. Reaction R00858 or R00859. No gene is listed for this step.

## Dissimilatory nitrate reduction, nitrate => ammonia (module M00530, partly present)
Step 1: Nitrate => Nitrite. Nitrite + Acceptor + H2O <=> Nitrate + Reduced acceptor (R00798, EC 1.7.99.-). Catalysed by nitrate reductase / nitrite oxidoreductase, alpha subunit: narG (GEAMG1_1661); nitrate reductase / nitrite oxidoreductase, beta subunit: narH (GEAMG1_1662); nitrate reductase gamma subunit: narI (GEAMG1_1664); nitrate reductase (cytochrome): napA (GEAMG1_2025). Alternatively: Nitrate + Hydroquinone <=> Nitrite + Quinone + H2O (R09497, EC 1.7.5.1). Catalysed by nitrate reductase / nitrite oxidoreductase, alpha subunit: narG; nitrate reductase / nitrite oxidoreductase, beta subunit: narH; nitrate reductase gamma subunit: narI. Alternatively: 2 Ferrocytochrome + Nitrate <=> 2 Ferricytochrome + Nitrite + H2O (R03071, EC 1.9.6.1). Catalysed by nitrate reductase (cytochrome): napA.
Step 2: Nitrite <=> Ammonia. Ammonia + 2 H2O + 6 Ferricytochrome c <=> Nitrite + 6 Ferrocytochrome c + 6 H+ (R05712, EC 1.7.2.2). Catalysed by nitrite reductase (cytochrome c-552): nir (GEAMG1_2030).

## Further reactions
* Acetyl-CoA <=> Malonyl-CoA. ATP + Acetyl-CoA + HCO3- <=> ADP + Orthophosphate + Malonyl-CoA (R00742, EC 6.4.1.2). Catalysed by acetyl-CoA carboxylase, biotin carboxylase subunit: accC (GEAMG1_2323); acetyl-CoA carboxylase carboxyl transferase subunit alpha: accA (GEAMG1_1897); acetyl-CoA carboxylase carboxyl transferase subunit beta: accD (GEAMG1_0597); acetyl-CoA carboxylase biotin carboxyl carrier protein: accB (GEAMG1_2324).
* Propenoyl-CoA <=> Propanoyl-CoA. Propanoyl-CoA + NADP+ <=> Propenoyl-CoA + NADPH + H+ (R00919, EC 1.3.1.-). Catalysed by acrylyl-CoA reductase (NADPH): yhfP (GEAMG1_2105).
* (S)-Methylmalonyl-CoA <=> (R)-Methylmalonyl-CoA. (R)-Methylmalonyl-CoA <=> (S)-Methylmalonyl-CoA (R02765, EC 5.1.99.1). Catalysed by methylmalonyl-CoA/ethylmalonyl-CoA epimerase: GEAMG1_2609.
* (R)-Methylmalonyl-CoA <=> Succinyl-CoA (R00833, EC 5.4.99.2). Catalysed by methylmalonyl-CoA mutase: scpA (GEAMG1_2611).
* 4-Hydroxybutyryl-CoA <=> Crotonoyl-CoA. 4-Hydroxybutyryl-CoA <=> Crotonoyl-CoA + H2O (R10782, EC 4.2.1.120). Catalysed by 4-hydroxybutyryl-CoA dehydratase / vinylacetyl-CoA-Delta-isomerase: abfD (GEAMG1_2143).
* (2S)-Ethylmalonyl-CoA <=> (2R)-Ethylmalonyl-CoA (R09979, EC 5.1.99.1). Catalysed by methylmalonyl-CoA/ethylmalonyl-CoA epimerase: GEAMG1_2609.
* Oxaloacetate + Acetyl-CoA <=> Citrate. Citrate + CoA <=> Acetyl-CoA + H2O + Oxaloacetate (R00351, EC 2.3.3.1). Catalysed by citrate synthase: gltA (GEAMG1_1052).
* Isocitrate <=> Oxalosuccinate. Isocitrate + NADP+ <=> Oxalosuccinate + NADPH + H+ (R01899, EC 1.1.1.42). Catalysed by isocitrate dehydrogenase: icd.
* Oxalosuccinate <=> 2-Oxoglutarate. Oxalosuccinate <=> 2-Oxoglutarate + CO2 (R00268, EC 1.1.1.42). Catalysed by isocitrate dehydrogenase: icd.
* 2-Oxoglutarate <=> L-Glutamate. L-Glutamate + NADP+ + H2O <=> 2-Oxoglutarate + Ammonia + NADPH + H+ (R00248, EC 1.4.1.4). Catalysed by glutamate dehydrogenase (NADP+): gdhA (GEAMG1_0216).
* 5-Oxopentanoate <=> Glutarate. 5-Oxopentanoate + NAD+ + H2O <=> Glutarate + NADH + H+ (R02401, EC 1.2.1.20). Catalysed by succinate-semialdehyde dehydrogenase / glutarate-semialdehyde dehydrogenase: gabD (GEAMG1_2039).
* (S)-2-Hydroxyglutarate <=> 2-Oxoglutarate. (S)-2-Hydroxyglutarate + Quinone <=> 2-Oxoglutarate + Hydroquinone (R12217, EC 1.1.5.13). Catalysed by (S)-2-hydroxyglutarate dehydrogenase: GEAMG1_1119.
* Glycine <=> L-Serine. 5,10-Methylenetetrahydrofolate + Glycine + H2O <=> Tetrahydrofolate + L-Serine (R00945, EC 2.1.2.1). Catalysed by glycine hydroxymethyltransferase: glyA (GEAMG1_1189).
* Hydroxypyruvate <=> D-Glycerate. D-Glycerate + NAD+ <=> Hydroxypyruvate + NADH + H+ (R01388, EC 1.1.1.29). Catalysed by glycerate dehydrogenase: GEAMG1_0354.
* 2-Phospho-D-glycerate <=> Phosphoenolpyruvate. 2-Phospho-D-glycerate <=> Phosphoenolpyruvate + H2O (R00658, EC 4.2.1.11). Catalysed by enolase 1/2/3: eno (GEAMG1_0999).
* Phenylacetic acid <=> Phenylacetyl-CoA. ATP + Phenylacetic acid + CoA <=> AMP + Diphosphate + Phenylacetyl-CoA (R02539, EC 6.2.1.30). Catalysed by phenylacetate-CoA ligase: paaK (GEAMG1_1327), paaK (GEAMG1_1804), GEAMG1_2144.
* Coenzyme M 7-mercaptoheptanoylthreonine-phosphate heterodisulfide <=> Coenzyme B + Coenzyme M. Coenzyme B + Coenzyme M + 2 Oxidized ferredoxin <=> Coenzyme M 7-mercaptoheptanoylthreonine-phosphate heterodisulfide + 2 Reduced ferredoxin + 2 H+ (R11931, EC 1.8.7.3). Catalysed by heterodisulfide reductase subunit A2: hdrA (GEAMG1_2373); heterodisulfide reductase subunit B2: GEAMG1_2374; heterodisulfide reductase subunit C2: GEAMG1_2375.
* Coenzyme M 7-mercaptoheptanoylthreonine-phosphate heterodisulfide <=> Coenzyme B + Coenzyme M. Coenzyme B + Coenzyme M + 2 Coenzyme F420 + 2 Reduced ferredoxin + 2 H+ <=> Coenzyme M 7-mercaptoheptanoylthreonine-phosphate heterodisulfide + 2 Reduced coenzyme F420 + 2 Oxidized ferredoxin (R11928, EC 1.8.98.4). Catalysed by heterodisulfide reductase subunit A2: hdrA; heterodisulfide reductase subunit B2: GEAMG1_2374; heterodisulfide reductase subunit C2: GEAMG1_2375.
* Coenzyme M 7-mercaptoheptanoylthreonine-phosphate heterodisulfide <=> Coenzyme B + Coenzyme M. Coenzyme B + Coenzyme M + 2 Reduced ferredoxin + 2 H+ <=> Coenzyme M 7-mercaptoheptanoylthreonine-phosphate heterodisulfide + 2 Oxidized ferredoxin + 2 Hydrogen (R11943, EC 1.8.98.5). Catalysed by heterodisulfide reductase subunit A2: hdrA; heterodisulfide reductase subunit B2: GEAMG1_2374; heterodisulfide reductase subunit C2: GEAMG1_2375; F420-non-reducing hydrogenase iron-sulfur subunit: hdrG (GEAMG1_2372).
* Coenzyme M 7-mercaptoheptanoylthreonine-phosphate heterodisulfide <=> Coenzyme B + Coenzyme M. Coenzyme B + Coenzyme M + 2 Reduced ferredoxin + 2 CO2 + 2 H+ <=> Coenzyme M 7-mercaptoheptanoylthreonine-phosphate heterodisulfide + 2 Oxidized ferredoxin + 2 Formate (R11944, EC 1.8.98.6). Catalysed by formate dehydrogenase (coenzyme F420) beta subunit: hdrD (GEAMG1_2371); heterodisulfide reductase subunit A2: hdrA; heterodisulfide reductase subunit B2: GEAMG1_2374; heterodisulfide reductase subunit C2: GEAMG1_2375; F420-non-reducing hydrogenase iron-sulfur subunit: hdrG.
* CO2 <=> CO. CO + H2O + 2 Oxidized ferredoxin <=> CO2 + 2 Reduced ferredoxin + 2 H+ (R07157, EC 1.2.7.4). Catalysed by anaerobic carbon-monoxide dehydrogenase iron sulfur subunit: GEAMG1_1060.
* CO2 <=> Formate. Formate + NADP+ <=> CO2 + NADPH + H+ (R00134, EC 1.17.1.10). Catalysed by formate dehydrogenase (NADP+) alpha subunit: sfrA (GEAMG1_0198); formate dehydrogenase (NADP+) beta subunit: sfrB (GEAMG1_0199).
* 10-Formyltetrahydrofolate <=> 5,10-Methenyltetrahydrofolate. 5,10-Methenyltetrahydrofolate + H2O <=> 10-Formyltetrahydrofolate + H+ (R01655, EC 3.5.4.9). Catalysed by methylenetetrahydrofolate dehydrogenase (NADP+) / methenyltetrahydrofolate cyclohydrolase: folD (GEAMG1_2543).
* 5,10-Methenyltetrahydrofolate <=> 5,10-Methylenetetrahydrofolate. 5,10-Methylenetetrahydrofolate + NADP+ <=> 5,10-Methenyltetrahydrofolate + NADPH (R01220, EC 1.5.1.5). Catalysed by methylenetetrahydrofolate dehydrogenase (NADP+) / methenyltetrahydrofolate cyclohydrolase: folD.
* 5,10-Methylenetetrahydrofolate <=> 5-Methyltetrahydrofolate. 5-Methyltetrahydrofolate + NAD+ <=> 5,10-Methylenetetrahydrofolate + NADH + H+ (R07168, EC 1.5.1.54). Catalysed by methylenetetrahydrofolate reductase (NADH): metF (GEAMG1_1335).
* (2R)-3-Sulfolactate <=> 3-Sulfopyruvate. (2R)-3-Sulfolactate + NAD+ <=> 3-Sulfopyruvate + NADH + H+ (R07136, EC 1.1.1.37). Catalysed by malate dehydrogenase: mdh.
* L-Aspartate <=> 4-Phospho-L-aspartate. ATP + L-Aspartate <=> ADP + 4-Phospho-L-aspartate (R00480, EC 2.7.2.4). Catalysed by aspartate kinase: lysC (GEAMG1_1609).
* 4-Phospho-L-aspartate <=> L-Aspartate 4-semialdehyde. L-Aspartate 4-semialdehyde + Orthophosphate + NADP+ <=> 4-Phospho-L-aspartate + NADPH + H+ (R02291, EC 1.2.1.11). Catalysed by aspartate-semialdehyde dehydrogenase: asd (GEAMG1_2443).
* D-Fructose 6-phosphate <=> D-Fructose 1,6-bisphosphate. ATP + D-Fructose 6-phosphate <=> ADP + D-Fructose 1,6-bisphosphate (R00756, EC 2.7.1.11). Catalysed by 6-phosphofructokinase 1: pfkA (GEAMG1_1729); ATP-dependent phosphofructokinase / diphosphate-dependent phosphofructokinase: pfkA (GEAMG1_1726).
* (Z)-But-2-ene-1,2,3-tricarboxylate <=> (2S,3R)-3-Hydroxybutane-1,2,3-tricarboxylate. (2S,3R)-3-Hydroxybutane-1,2,3-tricarboxylate <=> (Z)-But-2-ene-1,2,3-tricarboxylate + H2O (R04425, EC 4.2.1.99). Catalysed by aconitate hydratase 2 / 2-methylisocitrate dehydratase: acnB; aconitate hydratase A / 2-methylisocitrate dehydratase: GEAMG1_0607.
* Acetylene <=> Ethylene. Acetylene + Reduced ferredoxin + 2 H+ + ATP + H2O <=> Ethylene + Oxidized ferredoxin + ADP + Orthophosphate (R05496, EC 1.18.6.1). Catalysed by nitrogenase molybdenum-iron protein alpha chain: nifD (GEAMG1_0051); nitrogenase iron protein NifH: nifH (GEAMG1_0050); nitrogenase molybdenum-iron protein beta chain: nifK (GEAMG1_0052).
* Glycolate <=> Glyoxylate. Glycolate + Oxygen <=> Glyoxylate + Hydrogen peroxide (R00475, EC 1.1.3.15). Catalysed by glycolate dehydrogenase FAD-linked subunit: glcD (GEAMG1_0477); glycolate dehydrogenase iron-sulfur subunit: GEAMG1_2617.
* Glycolate <=> Glyoxylate. Glycolate + Acceptor <=> Glyoxylate + Reduced acceptor (R00476, EC 1.1.99.14). Catalysed by glycolate dehydrogenase FAD-linked subunit: glcD; glycolate dehydrogenase iron-sulfur subunit: GEAMG1_2617.
* Glycolate <=> Glyoxylate. Glycolate + NAD+ <=> Glyoxylate + NADH + H+ (R00717, EC 1.1.1.29). Catalysed by glycerate dehydrogenase: GEAMG1_0354.
* Pyruvate <=> Phosphoenolpyruvate. ATP + Pyruvate <=> ADP + Phosphoenolpyruvate (R00200, EC 2.7.1.40). Catalysed by pyruvate kinase: pyk (GEAMG1_0608).
* Pyruvate <=> Acetyl-CoA. Pyruvate + CoA + NAD+ <=> Acetyl-CoA + CO2 + NADH + H+ (R00209, EC 1.2.1.104). Catalysed by dihydrolipoyl dehydrogenase: lpd (GEAMG1_0606).
* Succinate semialdehyde <=> Succinate. Succinate semialdehyde + NAD+ + H2O <=> Succinate + NADH + H+ (R00713, EC 1.2.1.16). Catalysed by succinate-semialdehyde dehydrogenase / glutarate-semialdehyde dehydrogenase: gabD.
* Succinate semialdehyde <=> Succinate. Succinate semialdehyde + NADP+ + H2O <=> Succinate + NADPH + H+ (R00714, EC 1.2.1.16, 1.2.1.79). Catalysed by succinate-semialdehyde dehydrogenase / glutarate-semialdehyde dehydrogenase: gabD.
* Oxaloacetate <=> Phosphoenolpyruvate. GTP + Oxaloacetate <=> GDP + Phosphoenolpyruvate + CO2 (R00431, EC 4.1.1.32). Catalysed by phosphoenolpyruvate carboxykinase (GTP): pckG (GEAMG1_0308).
* Oxaloacetate <=> Phosphoenolpyruvate. ITP + Oxaloacetate <=> IDP + Phosphoenolpyruvate + CO2 (R00726, EC 4.1.1.32). Catalysed by phosphoenolpyruvate carboxykinase (GTP): pckG.
* L-Glutamate <=> 2-Oxoglutarate. L-Glutamate + NAD+ + H2O <=> 2-Oxoglutarate + Ammonia + NADH + H+ (R00243, EC 1.4.1.2). Catalysed by glutamate dehydrogenase: gdhA (GEAMG1_0579).
* 2-Oxoglutarate <=> Succinyl-CoA. 2-Oxoglutarate + CoA + NAD+ <=> Succinyl-CoA + CO2 + NADH + H+ (R08549, EC 1.2.1.105). Catalysed by 2-oxoglutarate dehydrogenase E1 component: sucA (GEAMG1_0841); dihydrolipoyl dehydrogenase: lpd; 2-oxoglutarate dehydrogenase E2 component (dihydrolipoamide succinyltransferase): sucB (GEAMG1_0605).
* L-Glutamate <=> 4-Aminobutanoate. L-Glutamate <=> 4-Aminobutanoate + CO2 (R00261, EC 4.1.1.15). Catalysed by glutamate decarboxylase: panP (GEAMG1_2117).
* L-Glutamate <=> L-Glutamyl-tRNA(Glu). tRNA(Glu) + L-Glutamate + ATP <=> L-Glutamyl-tRNA(Glu) + Diphosphate + AMP (R05578, EC 6.1.1.17). Catalysed by glutamyl-tRNA synthetase: gltX (GEAMG1_0010).
* L-Glutamyl-tRNA(Glu) <=> (S)-4-Amino-5-oxopentanoate. L-Glutamyl-tRNA(Glu) + NADPH + H+ <=> (S)-4-Amino-5-oxopentanoate + tRNA(Glu) + NADP+ (R04109, EC 1.2.1.70). Catalysed by glutamyl-tRNA reductase: hemA (GEAMG1_2538).
* (S)-4-Amino-5-oxopentanoate <=> 5-Aminolevulinate. 5-Aminolevulinate <=> (S)-4-Amino-5-oxopentanoate (R02272, EC 5.4.3.8). Catalysed by glutamate-1-semialdehyde 2,1-aminomutase: hemL (GEAMG1_2605).
* 5-Aminolevulinate <=> Porphobilinogen. 2 5-Aminolevulinate <=> Porphobilinogen + 2 H2O (R00036, EC 4.2.1.24). Catalysed by porphobilinogen synthase: hemB (GEAMG1_0408).
* Porphobilinogen <=> Hydroxymethylbilane. 4 Porphobilinogen + H2O <=> Hydroxymethylbilane + 4 Ammonia (R00084, EC 2.5.1.61). Catalysed by hydroxymethylbilane synthase: hemC (GEAMG1_2535).
* Hydroxymethylbilane <=> Uroporphyrinogen III. Hydroxymethylbilane <=> Uroporphyrinogen III + H2O (R03165, EC 4.2.1.75). Catalysed by uroporphyrinogen III methyltransferase / synthase: GEAMG1_2534.
* Uroporphyrinogen III <=> Precorrin 2. 2 S-Adenosyl-L-methionine + Uroporphyrinogen III <=> 2 S-Adenosyl-L-homocysteine + Precorrin 2 (R03194, EC 2.1.1.107). Catalysed by uroporphyrinogen III methyltransferase / synthase: GEAMG1_2534.
* 3-Phospho-D-glycerate <=> 3-Phosphonooxypyruvate. 3-Phospho-D-glycerate + NAD+ <=> 3-Phosphonooxypyruvate + NADH + H+ (R01513, EC 1.1.1.95). Catalysed by D-3-phosphoglycerate dehydrogenase / 2-oxoglutarate reductase: GEAMG1_1372.
* Glycerone phosphate <=> Methylglyoxal. Glycerone phosphate <=> Methylglyoxal + Orthophosphate (R01016, EC 4.2.3.3). Catalysed by methylglyoxal synthase: mgsA (GEAMG1_2647).
* D-Fructose 6-phosphate <=> D-Fructose 1,6-bisphosphate. Diphosphate + D-Fructose 6-phosphate <=> Orthophosphate + D-Fructose 1,6-bisphosphate (R00764, EC 2.7.1.90). Catalysed by ATP-dependent phosphofructokinase / diphosphate-dependent phosphofructokinase: pfkA.
* D-Ribose 5-phosphate <=> 5-Phospho-alpha-D-ribose 1-diphosphate. ATP + D-Ribose 5-phosphate <=> AMP + 5-Phospho-alpha-D-ribose 1-diphosphate (R01049, EC 2.7.6.1). Catalysed by ribose-phosphate pyrophosphokinase: prs (GEAMG1_1147).
* L-Serine <=> O-Acetyl-L-serine. L-Serine + Acetyl-CoA <=> O-Acetyl-L-serine + CoA (R00586, EC 2.3.1.30). Catalysed by serine O-acetyltransferase: cysE (GEAMG1_1623), cysE (GEAMG1_2157).
* Hydrogen sulfide + O-Acetyl-L-serine <=> Acetate + L-Cysteine. O-Acetyl-L-serine + Hydrogen sulfide <=> L-Cysteine + Acetate (R00897, EC 2.5.1.47). Catalysed by cysteine synthase: cysK (GEAMG1_2121), cysK (GEAMG1_2151), cysK (GEAMG1_2559).
* L-Serine <=> 5,10-Methylenetetrahydromethanopterin. L-Serine + 5,6,7,8-Tetrahydromethanopterin <=> 5,10-Methylenetetrahydromethanopterin + Glycine + H2O (R09099, EC 2.1.2.1). Catalysed by glycine hydroxymethyltransferase: glyA.
* 2-Phospho-D-glycerate <=> 3-Phospho-D-glycerate (R01518, EC 5.4.2.12). Catalysed by 2,3-bisphosphoglycerate-independent phosphoglycerate mutase: gpmM (GEAMG1_2809); 2,3-bisphosphoglycerate-independent phosphoglycerate mutase: apgM (GEAMG1_1737).
* alpha-D-Glucose 6-phosphate <=> beta-D-Fructose 6-phosphate (R02740, EC 5.3.1.9). Catalysed by glucose-6-phosphate isomerase: pgi.
* 4-Hydroxybenzoate <=> Phenol. 4-Hydroxybenzoate <=> Phenol + CO2 (R01238, EC 4.1.1.61). Catalysed by flavin prenyltransferase: ubiX (GEAMG1_2804).
* Formate <=> CO2. Formate + Coenzyme F420 <=> CO2 + Reduced coenzyme F420 (R10797, EC 1.17.98.3). Catalysed by formate dehydrogenase (coenzyme F420) beta subunit: hdrD.
* L-Aspartate 4-semialdehyde <=> (2S,4S)-4-Hydroxy-2,3,4,5-tetrahydrodipicolinate. L-Aspartate 4-semialdehyde + Pyruvate <=> (2S,4S)-4-Hydroxy-2,3,4,5-tetrahydrodipicolinate + H2O (R10147, EC 4.3.3.7). Catalysed by 4-hydroxy-tetrahydrodipicolinate synthase: dapA (GEAMG1_0245).
* Ammonia <=> L-Glutamine. ATP + L-Glutamate + Ammonia <=> ADP + Orthophosphate + L-Glutamine (R00253, EC 6.3.1.2). Catalysed by glutamine synthetase: glnA (GEAMG1_1877).
* 3'-Phosphoadenylyl sulfate <=> Adenylyl sulfate. 3'-Phosphoadenylyl sulfate + H2O <=> Adenylyl sulfate + Orthophosphate (R00508, EC 3.1.3.7). Catalysed by bifunctional oligoribonuclease and PAP phosphatase NrnA: GEAMG1_1040.
* Nitrogen <=> Ammonia. 16 ATP + Nitrogen + 8 Reduced ferredoxin + 8 H+ + 16 H2O <=> 16 Orthophosphate + 16 ADP + 8 Oxidized ferredoxin + 2 Ammonia + Hydrogen (R05185, EC 1.18.6.1). Catalysed by nitrogenase molybdenum-iron protein alpha chain: nifD; nitrogenase iron protein NifH: nifH; nitrogenase molybdenum-iron protein beta chain: nifK.
* Thiosulfate <=> Sulfite. Thiosulfate + Cyanide ion <=> Sulfite + Thiocyanate (R01931, EC 2.8.1.1). Catalysed by thiosulfate/3-mercaptopyruvate sulfurtransferase: GEAMG1_2126, GEAMG1_2130, GEAMG1_2145.
* Thiosulfate <=> Hydrogen sulfide. Thiosulfate + Menaquinol <=> Sulfite + Hydrogen sulfide + Menaquinone (R10149, EC 1.8.5.5). Catalysed by thiosulfate reductase / polysulfide reductase chain A: GEAMG1_1160.
* D-Glucose 1-phosphate <=> UDP-glucose. UTP + D-Glucose 1-phosphate <=> Diphosphate + UDP-glucose (R00289, EC 2.7.7.9). Catalysed by UTP--glucose-1-phosphate uridylyltransferase: gtaB (GEAMG1_2542).
* UDP-glucose <=> UDP-glucuronate. UDP-glucose + H2O + 2 NAD+ <=> UDP-glucuronate + 2 NADH + 2 H+ (R00286, EC 1.1.1.22). Catalysed by UDPglucose 6-dehydrogenase: udg (GEAMG1_1051).
* Ethanol <=> Acetaldehyde. Ethanol + NAD+ <=> Acetaldehyde + NADH + H+ (R00754, EC 1.1.1.1). Catalysed by alcohol dehydrogenase, propanol-preferring: adhA (GEAMG1_0567).
* D-Fructose 1-phosphate <=> Glycerone phosphate. D-Fructose 1-phosphate <=> Glycerone phosphate + D-Glyceraldehyde (R02568, EC 4.1.2.13). Catalysed by fructose-bisphosphate aldolase, class II: fba.
* beta-D-Glucose <=> beta-D-Glucose 6-phosphate. ATP + beta-D-Glucose <=> ADP + beta-D-Glucose 6-phosphate (R01600, EC 2.7.1.2). Catalysed by glucokinase: GEAMG1_0462.
* alpha-D-Glucose <=> alpha-D-Glucose 6-phosphate. ATP + alpha-D-Glucose <=> ADP + alpha-D-Glucose 6-phosphate (R01786, EC 2.7.1.2). Catalysed by glucokinase: GEAMG1_0462.
* Benzoyl phosphate <=> Benzoate. Benzoyl phosphate + H2O <=> Benzoate + Orthophosphate (R01421, EC 3.6.1.7). Catalysed by acylphosphatase: acyP (GEAMG1_2123).
* O-Phospho-L-homoserine <=> L-Threonine. O-Phospho-L-homoserine + H2O <=> L-Threonine + Orthophosphate (R01466, EC 4.2.3.1). Catalysed by threonine synthase: thrC (GEAMG1_1488).
* L-Threonine <=> Glycine. L-Threonine <=> Glycine + Acetaldehyde (R00751, EC 4.1.2.48). Catalysed by threonine aldolase: ltaE (GEAMG1_1770).
* L-Homoserine <=> L-Aspartate 4-semialdehyde. L-Homoserine + NAD+ <=> L-Aspartate 4-semialdehyde + NADH + H+ (R01773, EC 1.1.1.3). Catalysed by homoserine dehydrogenase: hom (GEAMG1_2230).
* L-Homoserine <=> L-Aspartate 4-semialdehyde. L-Homoserine + NADP+ <=> L-Aspartate 4-semialdehyde + NADPH + H+ (R01775, EC 1.1.1.3). Catalysed by homoserine dehydrogenase: hom.
* L-Homoserine <=> O-Succinyl-L-homoserine. Succinyl-CoA + L-Homoserine <=> CoA + O-Succinyl-L-homoserine (R01777, EC 2.3.1.46). Catalysed by homoserine O-acetyltransferase/O-succinyltransferase: metXA (GEAMG1_2451).
* LL-2,6-Diaminoheptanedioate <=> meso-2,6-Diaminoheptanedioate (R02735, EC 5.1.1.7). Catalysed by diaminopimelate epimerase: dapF (GEAMG1_2826).
* meso-2,6-Diaminoheptanedioate <=> L-Lysine. meso-2,6-Diaminoheptanedioate <=> L-Lysine + CO2 (R00451, EC 4.1.1.20). Catalysed by diaminopimelate decarboxylase: GEAMG1_0267.
* D-Allose 6-phosphate <=> D-Allulose 6-phosphate (R09030, EC 5.3.1.6). Catalysed by ribose 5-phosphate isomerase B: rpiB.
* 2,3,4,5-Tetrahydrodipicolinate <=> (2S,4S)-4-Hydroxy-2,3,4,5-tetrahydrodipicolinate. 2,3,4,5-Tetrahydrodipicolinate + NAD+ + H2O <=> (2S,4S)-4-Hydroxy-2,3,4,5-tetrahydrodipicolinate + NADH + H+ (R04198, EC 1.17.1.8). Catalysed by 4-hydroxy-tetrahydrodipicolinate reductase: dapB (GEAMG1_0246).
* 2,3,4,5-Tetrahydrodipicolinate <=> (2S,4S)-4-Hydroxy-2,3,4,5-tetrahydrodipicolinate. 2,3,4,5-Tetrahydrodipicolinate + NADP+ + H2O <=> (2S,4S)-4-Hydroxy-2,3,4,5-tetrahydrodipicolinate + NADPH + H+ (R04199, EC 1.17.1.8). Catalysed by 4-hydroxy-tetrahydrodipicolinate reductase: dapB.
* N-Succinyl-LL-2,6-diaminoheptanedioate <=> N-Succinyl-2-L-amino-6-oxoheptanedioate. N-Succinyl-LL-2,6-diaminoheptanedioate + 2-Oxoglutarate <=> N-Succinyl-2-L-amino-6-oxoheptanedioate + L-Glutamate (R04475, EC 2.6.1.17). Catalysed by acetylornithine/N-succinyldiaminopimelate aminotransferase: argD (GEAMG1_2592).
* trans-3-Chloro-2-propene-1-ol <=> trans-3-Chloroallyl aldehyde. trans-3-Chloro-2-propene-1-ol + NAD+ <=> trans-3-Chloroallyl aldehyde + NADH + H+ (R05233, EC 1.1.1.1). Catalysed by alcohol dehydrogenase, propanol-preferring: adhA.
* cis-3-Chloro-2-propene-1-ol <=> cis-3-Chloroallyl aldehyde. cis-3-Chloro-2-propene-1-ol + NAD+ <=> cis-3-Chloroallyl aldehyde + NADH + H+ (R05234, EC 1.1.1.1). Catalysed by alcohol dehydrogenase, propanol-preferring: adhA.
* 1-Hydroxymethylnaphthalene <=> 1-Naphthaldehyde. 1-Hydroxymethylnaphthalene + NAD+ <=> 1-Naphthaldehyde + NADH + H+ (R06917, EC 1.1.1.1). Catalysed by alcohol dehydrogenase, propanol-preferring: adhA.
* (2-Naphthyl)methanol <=> 2-Naphthaldehyde. (2-Naphthyl)methanol + NAD+ <=> 2-Naphthaldehyde + NADH + H+ (R06927, EC 1.1.1.1). Catalysed by alcohol dehydrogenase, propanol-preferring: adhA.
* 2,4-Diamino-6-nitrotoluene <=> 2,4-Diamino-6-hydroxylaminotoluene (R08034, EC 1.12.99.6). Catalysed by anaerobic carbon-monoxide dehydrogenase iron sulfur subunit: GEAMG1_1060; hydrogenase large subunit: hyaB (GEAMG1_1209), hyoL (GEAMG1_2299), hybC (GEAMG1_2741); hydrogenase small subunit: hyaA (GEAMG1_1208), hyoS (GEAMG1_2298), hybO (GEAMG1_2738).

## Modules complete in this genome
* Pentose phosphate pathway, non-oxidative phase, fructose-6P => ribose-5P (M00007)
* Phosphate acetyltransferase-acetate kinase pathway, acetyl-CoA => acetate (M00579)
* CAM (Crassulacean acid metabolism), light (M00169)
* Nitrogen fixation, nitrogen => ammonia (M00175)

## Related pathways
* Glycolysis / Gluconeogenesis; Citrate cycle (TCA cycle); Pentose phosphate pathway; Fructose and mannose metabolism; Ascorbate and aldarate metabolism; Purine metabolism; Glycine, serine and threonine metabolism; Lysine biosynthesis; Lysine degradation; Tyrosine metabolism; Phenylalanine metabolism; Inositol phosphate metabolism; Pyruvate metabolism; Chloroalkane and chloroalkene degradation; Naphthalene degradation; Aminobenzoate degradation; Glyoxylate and dicarboxylate metabolism; Nitrotoluene degradation; Methane metabolism; Carbon fixation by Calvin cycle; Other carbon fixation pathways; Vitamin B6 metabolism; Nicotinate and nicotinamide metabolism; Nitrogen metabolism; Sulfur metabolism
